# Ribosome - Klebsiella pneumoniae subsp. rhinoscleromatis SB3432
KEGG pathway kpr03010
Organism: Klebsiella pneumoniae subsp. rhinoscleromatis SB3432 (Prokaryotes > Bacteria > Enterobacteria > Klebsiella)
Genes are placed on KEGG's reference pathway by orthology. The organism may not use every step.
Class: Genetic Information Processing > Translation

[Genes]
rpsA (KPR_3640): highly similar to 30S ribosomal subunit protein S1 from Escherichia coli strain UTI89 - UPEC (tr|Q1RDU7) [K02945]
rpsB (KPR_1113): highly similar to 30S ribosomal protein S2 from Klebsiella pneumoniae subsp. pneumoniae strain ATCC 700721 - MGH 78578 (sp|A6T4X1) [K02967]
rpsC (KPR_0758): highly similar to 30S ribosomal protein S3 from Klebsiella pneumoniae subsp. pneumoniae strain ATCC 700721 - MGH 78578 (sp|A6TEW6) [K02982]
rpsD (KPR_0775): highly similar to 30S ribosomal protein S4 from Klebsiella pneumoniae subsp. pneumoniae strain ATCC 700721 - MGH 78578 (sp|A6TEU9) [K02986]
rpsE (KPR_0769): highly similar to 30S ribosomal protein S5 from Klebsiella pneumoniae subsp. pneumoniae strain ATCC 700721 - MGH 78578 (sp|A6TEV5) [K02988]
rpsF (KPR_0570): highly similar to 30S ribosomal subunit protein S6 from Escherichia coli O111:H-(strain 11128 - EHEC (tr|C8ULY7) [K02990]
rpsG (KPR_0746): highly similar to 30S ribosomal protein S7 from Citrobacter koseri strain ATCC BAA-895 - CDC 4225-83 - SGSC4696 (sp|A8AQM9) [K02992]
rpsH (KPR_0766): highly similar to 30S ribosomal protein S8 from Klebsiella pneumoniae subsp. pneumoniae strain ATCC 700721 - MGH 78578 (sp|A6TEV8) [K02994]
rpsI (KPR_4821): highly similar to 30S ribosomal protein S9 from Shigella flexneri serotype 5b strain 8401 (sp|Q0T058) [K02996]
rpsJ (KPR_0751): highly similar to 30S ribosomal protein S10 from Klebsiella variicola strain At-22 (tr|D3RE95) [K02946]
unnamed protein product (KPR_0774): highly similar to 30S ribosomal protein S11 from Proteus mirabilis (sp|B4F1K7) [K02948]
rpsL (KPR_0745): highly similar to 30S ribosomal protein S12 from Klebsiella pneumoniae subsp. pneumoniae strain ATCC 700721 - MGH 78578 (sp|A6TEY0) [K02950]
rpsM (KPR_0773): highly similar to 30S ribosomal protein S13 from Klebsiella pneumoniae subsp. pneumoniae strain ATCC 700721 - MGH 78578 (sp|A6TEV1) [K02952]
rpsN (KPR_0765): highly similar to 30S ribosomal protein S14 from Klebsiella pneumoniae strain 342 (sp|B5XNA6) [K02954]
rpsO (KPR_4768): highly similar to 30S ribosomal protein S15 from Klebsiella pneumoniae subsp. pneumoniae strain ATCC 700721 - MGH 78578 (sp|A6TEI4) [K02956]
rpsP (KPR_1341): highly similar to 30S ribosomal protein S16 from Klebsiella pneumoniae subsp. pneumoniae strain ATCC 700721 - MGH 78578 (sp|A6TCL7) [K02959]
rpsQ (KPR_0761): highly similar to 30S ribosomal protein S17 from Klebsiella pneumoniae subsp. pneumoniae strain ATCC 700721 - MGH 78578 (sp|A6TEW3) [K02961]
rpsR (KPR_0572): highly similar to putative 30S ribosomal subunit protein S18 from Escherichia coli O111:H-strain 11128 - EHEC (tr|C8ULY5) [K02963]
rpsS (KPR_0756): highly similar to 30S ribosomal protein S19 from Salmonella typhimurium (sp|P66491) [K02965]
rpsT (KPR_0952): highly similar to 30S ribosomal protein S20 from Klebsiella pneumoniae strain 342 (sp|B5Y237) [K02968]
unnamed protein product (KPR_4507): highly similar to 30S ribosomal protein S21 from Escherichia coli O111:H-strain 11128 - EHEC (tr|C8UG24) [K02970]
rplB (KPR_0755): highly similar to 50S ribosomal protein L2 from Klebsiella pneumoniae subsp. pneumoniae strain ATCC 700721 - MGH 78578 (sp|A6TEW9) [K02886]
rplC (KPR_0752): highly similar to 50S ribosomal protein L3 from Klebsiella pneumoniae subsp. pneumoniae strain ATCC 700721 - MGH 78578 (sp|A6TEX2) [K02906]
rplD (KPR_0753): highly similar to 50S ribosomal protein L4 from Klebsiella pneumoniae subsp. pneumoniae strain ATCC 700721 - MGH 78578 (sp|A6TEX1) [K02926]
rplE (KPR_0764): highly similar to 50S ribosomal protein L5 from Shigella sonnei strain Ss046 (sp|Q3YWV1) [K02931]
rplF (KPR_0767): highly similar to 50S ribosomal protein L6 from Klebsiella pneumoniae subsp. pneumoniae strain ATCC 700721 - MGH 78578 (sp|A6TEV7) [K02933]
rplL (KPR_0299): highly similar to 50S ribosomal protein L7/L12 from Klebsiella pneumoniae subsp. pneumoniae strain ATCC 700721 - MGH 78578 (sp|A6TGN9) [K02935]
rplI (KPR_0573): highly similar to putative ribosomal protein L9 from Salmonella enterica (tr|B5N968) [K02939]
unnamed protein product (KPR_0298): 50S ribosomal protein L10 [K02864]
rplM (KPR_4822): highly similar to 50S ribosomal protein L13 from Klebsiella pneumoniae subsp. pneumoniae strain ATCC 700721 - MGH 78578 (sp|A6TEN9) [K02871]
rplM (KPR_0762): highly similar to 50S ribosomal protein L14 from Klebsiella pneumoniae subsp. pneumoniae strain ATCC 700721 - MGH 78578 (sp|A6TEW2) [K02874]
rl15 (KPR_0771): highly similar to 50S ribosomal protein L15 from Klebsiella pneumoniae subsp. pneumoniae strain ATCC 700721 - MGH 78578 (sp|A6TEV3) [K02876]
rplP (KPR_0759): highly similar to 50S ribosomal protein L16 from Klebsiella pneumoniae subsp. pneumoniae strain ATCC 700721 - MGH 78578 (sp|A6TEW5) [K02878]
rplQ (KPR_0777): highly similar to 50S ribosomal protein L17 from Klebsiella pneumoniae subsp. pneumoniae strain ATCC 700721 - MGH 78578 (sp|A6TEU7) [K02879]
rplR (KPR_0768): highly similar to 50S ribosomal protein L18 from Shigella flexneri (sp|P0C021) [K02881]
rplS (KPR_1344): highly similar to 50S ribosomal protein L19 from Klebsiella pneumoniae subsp. pneumoniae strain ATCC 700721 - MGH 78578 (sp|A6TCL4) [K02884]
unnamed protein product (KPR_2725): highly similar to 50S ribosomal protein L20 from Escherichia coli O55:H7 strain CB9615 - EPEC (tr|D3QUR0) [K02887]
rplU (KPR_4788): highly similar to 50S ribosomal protein L21 from Klebsiella pneumoniae subsp. pneumoniae strain ATCC 700721 - MGH 78578 (sp|A6TEK5) [K02888]
rplV (KPR_0757): highly similar to 50S ribosomal protein L22 from Klebsiella pneumoniae subsp. pneumoniae strain ATCC 700721 - MGH 78578 (sp|A6TEW7) [K02890]
rplW (KPR_0754): highly similar to 50S ribosomal protein L23 from Salmonella typhimurium (sp|Q7CPL3) [K02892]
rplX (KPR_0763): highly similar to 50S ribosomal protein L24 from Shigella sonnei strain Ss046 (sp|Q3YWV0) [K02895]
unnamed protein product (KPR_1472): similar to 50S ribosomal protein L25 from Klebsiella pneumoniae subsp. pneumoniae strain ATCC 700721 - MGH 78578 (sp|A6TBR5) [K02897]
rpmB (KPR_4936): highly similar to 50S ribosomal protein L28 from Shigella sonnei (sp|Q3YVZ9) [K02902]
rpmC (KPR_0760): highly similar to 50S ribosomal protein L29 from Klebsiella pneumoniae subsp. pneumoniae strain ATCC 700721 - MGH 78578 (sp|A6TEW4) [K02904]
rpmD (KPR_0770): highly similar to 50S ribosomal protein L30 from Salmonella typhimurium (sp|P0A2A7) [K02907]
rpmE2 (KPR_4187): highly similar to 50S ribosomal protein L31 type B from Klebsiella pneumoniae strain 342 (sp|B5Y0Q4) [K02909]
rpmG (KPR_4937): highly similar to 50S ribosomal protein L33 from Klebsiella pneumoniae subsp. pneumoniae strain ATCC 700721 - MGH 78578 (sp|A6TFM7) [K02913]
rpmI (KPR_2726): highly similar to 50S ribosomal protein L35 from Escherichia coli O55:H7 strain CB9615 - EPEC (tr|D3QUR1) [K02916]
rpmJ (KPR_4188): highly similar to 50S ribosomal protein L36 from Klebsiella pneumoniae subsp. pneumoniae strain ATCC 700721 - MGH 78578 (sp|A6T5L7) [K02919]
Small Subunit Ribosomal RNA (SSU_rRNA-4): ssuRNA; SSU ribosomal RNA [K01977]
Small Subunit Ribosomal RNA (SSU_rRNA-5): ssuRNA; SSU ribosomal RNA [K01977]
Small Subunit Ribosomal RNA (SSU_rRNA-2): ssuRNA; SSU ribosomal RNA [K01977]
Small Subunit Ribosomal RNA (SSU_rRNA-3): ssuRNA; SSU ribosomal RNA [K01977]
Small Subunit Ribosomal RNA (SSU_rRNA-6): ssuRNA; SSU ribosomal RNA [K01977]
Small Subunit Ribosomal RNA (SSU_rRNA-1): ssuRNA; SSU ribosomal RNA [K01977]
Small Subunit Ribosomal RNA (SSU_rRNA-7): ssuRNA; SSU ribosomal RNA [K01977]
Large Subunit Ribosomal RNA (LSU_rRNA-4): lsuRNA; LSU ribosomal RNA [K01980]
Large Subunit Ribosomal RNA (LSU_rRNA-5): lsuRNA; LSU ribosomal RNA [K01980]
Large Subunit Ribosomal RNA (LSU_rRNA-2): lsuRNA; LSU ribosomal RNA [K01980]
Large Subunit Ribosomal RNA (LSU_rRNA-3): lsuRNA; LSU ribosomal RNA [K01980]
Large Subunit Ribosomal RNA (LSU_rRNA-6): lsuRNA; LSU ribosomal RNA [K01980]
Large Subunit Ribosomal RNA (LSU_rRNA-7): lsuRNA; LSU ribosomal RNA [K01980]
Large Subunit Ribosomal RNA (LSU_rRNA-1): lsuRNA; LSU ribosomal RNA [K01980]
5S_RNA-1: 5S RNA [K01985]
5S_RNA-2: 5S RNA [K01985]
5S_RNA-9: 5S RNA [K01985]
5S_RNA-6: 5S RNA [K01985]
5S_RNA-3: 5S RNA [K01985]
5S_RNA-5: 5S RNA [K01985]
5S_RNA-7: 5S RNA [K01985]
5S_RNA-4: 5S RNA [K01985]
5S_RNA-8: 5S RNA [K01985]
